Cardiolipin Biosynthesis CL(i-13:0/18:0/18:0/a-25:0) (SMP0240042)

Organism: Homo sapiens
Category: Metabolite Pathway / Metabolic

Description
Cardiolipin (CL) is an important component of the inner mitochondrial membrane where it constitutes about 20% of the total lipid composition. It is essential for the optimal function of numerous enzymes that are involved in mitochondrial energy metabolism (Wikipedia). Cardiolipin biosynthesis occurs mainly in the mitochondria, but there also exists an alternative synthesis route for CDP-diacylglycerol that takes place in the endoplasmic reticulum. This second route may supplement this pathway. All membrane-localized enzymes are coloured dark green in the image. First, dihydroxyacetone phosphate (or glycerone phosphate) from glycolysis is used by the cytosolic enzyme glycerol-3-phosphate dehydrogenase [NAD(+)] to synthesize sn-glycerol 3-phosphate. Second, the mitochondrial outer membrane enzyme glycerol-3-phosphate acyltransferase esterifies an acyl-group to the sn-1 position of sn-glycerol 3-phosphate to form 1-acyl-sn-glycerol 3-phosphate (lysophosphatidic acid or LPA). Third, the enzyme 1-acyl-sn-glycerol-3-phosphate acyltransferase converts LPA into phosphatidic acid (PA or 1,2-diacyl-sn-glycerol 3-phosphate) by esterifying an acyl-group to the sn-2 position of the glycerol backbone. PA is then transferred to the inner mitochondrial membrane to continue cardiolipin synthesis. Fourth, magnesium-dependent phosphatidate cytidylyltransferase catalyzes the conversion of PA into CDP-diacylglycerol. Fifth, CDP-diacylglycerol--glycerol-3-phosphate 3-phosphatidyltransferase synthesizes phosphatidylglycerophosphate (PGP). Sixth, phosphatidylglycerophosphatase and protein-tyrosine phosphatase dephosphorylates PGP to form phosphatidylglycerol (PG). Last, cardiolipin synthase catalyzes the synthesis of cardiolipin by transferring a phosphatidyl group from a second CDP-diacylglycerol to PG. It requires a divalent metal cation cofactor.

Proteins
Glycerol-3-phosphate dehydrogenase [NAD(+)], cytoplasmic (GPD1, P21695); 1-Acyl-sn-glycerol-3-phosphate acyltransferase epsilon (AGPAT5, Q9NUQ2); Phosphatidate cytidylyltransferase 2 (CDS2, O95674); CDP-diacylglycerol--glycerol-3-phosphate 3-phosphatidyltransferase, mitochondrial (PGS1, Q32NB8); Phosphatidylglycerophosphatase and protein-tyrosine phosphatase 1 (PTPMT1, Q8WUK0); Cardiolipin synthase (CRLS1, Q9UJA2); Glycerol-3-phosphate acyltransferase

Genes in the diagram
GPAM

Metabolites
Coenzyme A; Cytidine monophosphate; Cytidine triphosphate; Dihydroxyacetone phosphate; Glycerol 3-phosphate; Hydrogen Ion; Isotridecanoyl-CoA; LysoPA(i-13:0/0:0); NAD; NADH; PG(16:0/16:0); Phosphate; Pyrophosphate; Stearoyl-CoA; Water

Reactions among these elements
1. Dihydroxyacetone phosphate + NADH => Glycerol 3-phosphate + NAD; enzyme: Glycerol-3-phosphate dehydrogenase [NAD(+)], cytoplasmic (GPD1)
2. Isotridecanoyl-CoA + Glycerol 3-phosphate => Coenzyme A + LysoPA(i-13:0/0:0); enzyme: Glycerol-3-phosphate acyltransferase (GPAM)

References
PMID 16678169, PMID 21173190, PMID 22409430, PMID 16460752, PMID 24549054, PMID 7772607, PMID 14702039, PMID 17974005